Biosynthesis of vancomycin group antibiotics in Azobacteroides pseudotrichonymphae genomovar. CFP2
Subsystem of Path2Models BMID000000141233, a genome-scale metabolic model of Azobacteroides pseudotrichonymphae genomovar. CFP2. It holds 1 reaction and 1 gene.
The model assigns no subsystems; reactions are grouped by the KEGG pathway of their KEGG reaction, so a group may be only a fragment of its pathway. Arrows are two-way because the pipeline did not curate directions.

1. dTDPglucose 4,6-hydro-lyase (MNXR5009_i), EC 4.2.1.46
   H2O + dTDP-4-dehydro-6-deoxy-alpha-D-glucose <=> dTDP-alpha-D-glucose  (intracellular)
   Genes: CFPG_462